2-Oxocarboxylic acid metabolism in an organism or community that the file does not name
Subsystem of BPE_RA4 (Devlin-Moyer/macaw), a genome-scale metabolic model of an organism or community that the file does not name. It holds 4 reactions and 5 genes.

- NAD+ + Homoisocitrate => NADH + H+ + Oxaloglutarate in the system. (1R,2S)-1-hydroxybutane-1,2,4-tricarboxylate:NAD+ oxidoreductase (decarboxylating) (EC 1.1.1.87, 1.1.1.286), encoded by BP2488.
- Oxaloglutarate => CO2 + 2-Oxoadipate in the system. (1R,2S)-1-hydroxybutane-1,2,4-tricarboxylate:NAD+ oxidoreductase (decarboxylating) (EC 1.1.1.87, 1.1.1.286), encoded by BP2488.
- alpha-Isopropylmalate => (2R,3S)-3-Isopropylmalate in the system. (2R,3S)-3-isopropylmalate hydro-lyase (2-isopropylmaleate-forming) (EC 4.2.1.33), encoded by BP1481 or BP1482 or BP1356.
- NAD+ + (2R,3S)-3-Isopropylmalate => NADH + CO2 + H+ + 4-Methyl-2-oxopentanoate in the system. (2R,3S)-3-isopropylmalate:NAD+ oxidoreductase (EC 1.1.1.85), encoded by BP2488 or BP1483.